One subsystem of Alcanivorax-pacificus (paromita98/RECONSTRUCTION-OF-GENOME-SCALE-METABOLIC-MODEL), a genome-scale metabolic model of Isoalcanivorax pacificus: 4 reactions and 1 gene.

1. D-glucose-6-phosphate aldose-ketose-isomerase, EC 5.3.1.9
   D-glucose-6-phosphate <-> D-fructose-6-phosphate  (cytosol)
   Genes: NZ_CP004387_1_2322326_2320737
   KEGG R00771; MetaNetX MNXR106678

2. beta-D-Glucose 6-phosphate ketol-isomerase, EC 5.3.1.9
   beta-D-Glucose 6-phosphate <-> D-fructose-6-phosphate  (cytosol)
   Genes: NZ_CP004387_1_2322326_2320737

3. alpha-D-Glucose 6-phosphate ketol-isomerase, EC 5.3.1.9
   D-glucose-6-phosphate <-> beta-D-Glucose 6-phosphate  (cytosol)
   Genes: NZ_CP004387_1_2322326_2320737

4. alpha-D-Glucose 6-phosphate ketol-isomerase, EC 5.3.1.9
   6-O-phosphonato-alpha-D-glucopyranose <-> 6-O-phosphonato-beta-D-fructofuranose  (cytosol)
   Genes: NZ_CP004387_1_2322326_2320737

Subsystem: 1,5-anhydrofructose degradation